2026097.4 (emmamglass/Gardnerella_Pangenome): Fructose and mannose metabolism
Organism: Bifidobacteriaceae bacterium VN002
8 reactions and 8 genes.
The model file names no subsystems; reactions are grouped by the subsystem or pathway that their identifiers have in BiGG, VMH, KEGG or MetaCyc, so a group may be only a fragment of its pathway.
Identifiers like gvg:HMPREF0421_20694 are KEGG genes, often of other species, which seem to stand in for this genome's matching genes.

- L-Fucose + NAD <=> L-Fucono-1,5-lactone + NADH + H+ in the cytosol. L-fucose:NAD+ 1-oxidoreductase (EC 1.1.1.122), encoded by gvg:HMPREF0421_20694.
- Levan + H2O <=> D-Fructose in the cytosol. beta-D-Fructan fructohydrolase (EC 3.2.1.80), encoded by marf:CJ739_2575.
- ATP + D-Fructose <=> ADP + H+ + 6-O-phosphonato-beta-D-fructofuranose in the cytosol. ATP:D-fructose 6-phosphotransferase (EC 2.7.1.1, 2.7.1.4), encoded by gvh:HMPREF9231_0350.
- D-Mannose1-phosphate <=> D-mannose-6-phosphate in the cytosol. D-Mannose 6-phosphate 1,6-phosphomutase (EC 5.4.2.8), encoded by actz:CWT12_07370.
- D-fructose-1-phosphate <=> D-Glyceraldehyde + Glycerone-phosphate in the cytosol. D-Fructose 1-phosphate D-glyceraldehyde-3-phosphate-lyase (EC 4.1.2.13), encoded by gvg:HMPREF0421_20056.
- L-Fuculose1-phosphate <=> Glycerone-phosphate + L-Lactaldehyde in the cytosol. L-Fuculose-1-Phosphate Lactaldehyde-Lyase (EC 4.1.2.17), encoded by rpne:NCTC8284_00979.
- GTP + D-Mannose1-phosphate => PPi + GDP-mannose in the cytosol. Mannose-1-Phosphate Guanylyltransferase (EC 2.7.7.13), encoded by ful:C4N20_04100.
- L-Fuconate => 2-Dehydro-3-deoxy-L-fuconate + H2O in the cytosol. L-Fuconate hydro-lyase (EC 4.2.1.68), encoded by gvg:HMPREF0421_20695.

Genes: gvg:HMPREF0421_20694, marf:CJ739_2575, actz:CWT12_07370, gvg:HMPREF0421_20056, rpne:NCTC8284_00979, ful:C4N20_04100, gvh:HMPREF9231_0350, gvg:HMPREF0421_20695